One subsystem of Athaliana_plastid_Thylakoid_Reconstruction_ComplexFix_070224 (samseaver/RNASeq_Enzyme_Abundance), a genome-scale metabolic model of Arabidopsis thaliana: 11 reactions and 14 genes.
The model file names no subsystems; reactions are grouped by the subsystem or pathway that their identifiers have in BiGG, VMH, KEGG or MetaCyc, so a group may be only a fragment of its pathway.

reaction | equation | compartment | EC | gene rule | PMID
L-Tyrosine:2-oxoglutarate aminotransferase | L-Tyrosine + 2-Oxoglutarate <-> p-hydroxyphenylpyruvate + L-Glutamate | d0 | 2.6.1.1, 2.6.1.5, 2.6.1.57 | AAT or ASP5 or ASP3 or HISN6B or HPA1 or TAT3 or AT5G36160 or TAT7 | -
4-Hydroxyphenylpyruvate:oxygen oxidoreductase | O2 + p-hydroxyphenylpyruvate -> Homogentisate + CO2 | d0 | 1.13.11.27 | PDS1 | -
all-trans-nonaprenyl-diphosphate:homogentisate nonaprenyltransferase(decarboxylating) | Homogentisate + Solanesyl diphosphate -> 2-Methyl-6-solanyl-1,4-benzoquinol + CO2 + PPi | d0 | 2.5.1.-, 2.5.1.117 | HST | -
Chorismate hydroxymutase | Chorismate <-> Isochorismate | d0 | 5.4.4.2, 5.4.99.6 | ICS2 or EDS16 | -
2-succinyl-5-enolpyruvyl-6-hydroxy-3-cyclohexene-1-carboxylate | 2-Oxoglutarate + H+ + Isochorismate -> 2-Succinyl-5-enolpyruvyl-6-hydroxy-3-cyclohexene-1-carboxylate + CO2 | d0 | 2.2.1.9 | - | -
2-succinyl-6-hydroxy-2,4-cyclohexadiene-1-carboxylate synthase | 2-Succinyl-5-enolpyruvyl-6-hydroxy-3-cyclohexene-1-carboxylate -> Pyruvate + SHCHC | d0 | 4.2.99.20 | - | -
O-succinylbenzoate-CoA synthase | SHCHC -> Succinylbenzoate + H2O | d0 | 4.2.1.113 | - | -
rxn04674 | Demethylphylloquinone + S-Adenosyl-L-methionine -> Vitamin K1 + S-Adenosyl-homocysteine + H+ | d0 | 2.1.1.163 | MENG | -
rxn05024 | Succinylbenzoyl-CoA + H+ <-> H2O + 1,4-Dihydroxy-2-naphthoyl-CoA | d0 | 4.1.3.36 | ECHID | -
rxn05023 | 1,4-Dihydroxy-2-naphthoyl-CoA + H2O -> 1-4-Dihydroxy-2-naphthoate + CoA + H+ | d0 | 3.1.2.28 | - | -
trans-cinnamate,NADPH:oxygen oxidoreductase (4-hydroxylating) | NADPH + O2 + H+ + (E)-Cinnamate -> NADP + 4-Coumarate + H2O | cytosol | 1.14.13.11 | - | -

Subsystem: Ubiquinone and other terpenoid-quinone biosynthesis